One subsystem of KBase model GCF_000306785.1, a genome-scale metabolic model of Modestobacter italicus: 9 reactions and 6 genes.
The model file names no subsystems; reactions are grouped by the subsystem or pathway that their identifiers have in BiGG, VMH, KEGG or MetaCyc, so a group may be only a fragment of its pathway.

1. D-ribulose 5-phosphate formate-lyase (L-3,4-dihydroxybutan-2-one 4-phosphate-forming), EC 4.1.99.12
   D-Ribulose5-phosphate => Formate + H+ + 3-4-dihydroxy-2-butanone4-phosphate  (cytosol)
   Genes: MODMU_RS15710

2. 5-amino-6-(D-ribitylamino)uracil butanedionetransferase, EC 2.5.1.78
   4--1-D-Ribitylamino-5-aminouracil + 3-4-dihydroxy-2-butanone4-phosphate <=> 2 H2O + Phosphate + H+ + 6-7-Dimethyl-8--1-D-ribityllumazine  (cytosol)
   Genes: MODMU_RS15705

3. 6,7-Dimethyl-8-(1-D-ribityl)lumazine:6,7-dimethyl-8-(1-D-ribityl)lumazine 2,3-butanediyltransferase, EC 2.5.1.9
   H+ + 2 6-7-Dimethyl-8--1-D-ribityllumazine => Riboflavin + 4--1-D-Ribitylamino-5-aminouracil  (cytosol)
   Genes: MODMU_RS15715

4. ATP:riboflavin 5'-phosphotransferase, EC 2.7.1.26
   ATP + Riboflavin <=> ADP + FMN + H+  (cytosol)
   Genes: MODMU_RS20590

5. ATP:FMN adenylyltransferase, EC 2.7.7.2
   ATP + FMN => PPi + FAD  (cytosol)
   Genes: MODMU_RS20590

6. GTP 7,8-8,9-dihydrolase (diphosphate-forming), EC 3.5.4.25
   3 H2O + GTP => PPi + Formate + 3 H+ + 2,5-Diamino-6-(5'-phosphoribosylamino)-4-pyrimidineone  (cytosol)
   Genes: MODMU_RS15710

7. 2,5-Diamino-6-hydroxy-4-(5-phosphoribosylamino)-pyrimidine 2-aminohydrolase, EC 3.5.4.26
   H2O + H+ + 2,5-Diamino-6-(5'-phosphoribosylamino)-4-pyrimidineone => NH3 + 5-Amino-6--5-phosphoribosylaminouracil  (cytosol)
   Genes: MODMU_RS17510 and MODMU_RS15720

8. 5-amino-6-(5-phosphoribitylamino)uracil:NADP+ 1'-oxidoreductase, EC 1.1.1.193
   NADP + 5-Amino-6--5-phosphoribitylaminouracil <=> NADPH + H+ + 5-Amino-6--5-phosphoribosylaminouracil  (cytosol)
   Genes: MODMU_RS15720 and MODMU_RS17510

9. pyrimidine phosphatase, EC 3.1.3.-, 3.1.3.104
   H2O + 5-Amino-6--5-phosphoribitylaminouracil => Phosphate + 4--1-D-Ribitylamino-5-aminouracil  (cytosol)

Genes: MODMU_RS15710, MODMU_RS20590, MODMU_RS15705, MODMU_RS15715, MODMU_RS17510, MODMU_RS15720

Subsystem: Riboflavin metabolism